Methanobacterium_formicicum_DSM_3637 (FreilichLab/Supplementary_methanogenesis): Pyruvate metabolism
Organism: Methanobacterium formicicum DSM 3637
8 reactions and 11 genes.
The model file names no subsystems; reactions are grouped by the subsystem or pathway that their identifiers have in BiGG, VMH, KEGG or MetaCyc, so a group may be only a fragment of its pathway.

1. (S)-Lactaldehyde:NADP+ oxidoreductase, EC 1.1.1.283, 1.2.1.49
   L-Lactaldehyde + NADP ⇌ NADPH + H+ + 2-Oxopropanal  (cytosol)

2. Pyruvaldehyde:NADP+ oxidoreductase, EC 1.2.1.49
   2-Oxopropanal + H2O + NADP → NADPH + 2 H+ + Pyruvate  (cytosol)

3. ATP:pyruvate,water phosphotransferase, EC 2.7.9.2
   ATP + H2O + Pyruvate → Phosphate + H+ + AMP + Phosphoenolpyruvate  (cytosol)
   Genes: MMP1094

4. Acetyl-CoA:formate C-acetyltransferase, EC 2.3.1.54
   CoA + Pyruvate → Acetyl-CoA + Formate  (cytosol)
   Genes: MMP0580

5. Acetyl-CoA synthase, EC 6.2.1.1
   CO + 0.5 H2 + CoA + 5-Methyl-H4MPT ⇌ Acetyl-CoA + H+ + H4MPT  (cytosol)
   Genes: MMP0982 and MMP0981 and MMP0980 and MMP0985 and MMP0984 and MMP0983 and MMP0979

6. Pyruvaldehyde:NAD+ oxidoreductase, EC 1.2.1.22, 1.2.1.23, 1.2.1.3
   2-Oxopropanal + NAD + H2O → 2 H+ + NADH + Pyruvate  (cytosol)

7. (S)-Malate:NADP+ oxidoreductase, EC 1.1.1.299, 1.1.1.82
   L-Malate + NADP ⇌ NADPH + H+ + Oxaloacetate  (cytosol)
   Genes: MMP0645

8. (S)-lactaldehyde:NAD+ oxidoreductase, EC 1.2.1.-, 1.2.1.21, 1.2.1.22
   NAD + L-Lactaldehyde + H2O ⇌ 2 H+ + NADH + L-Lactate  (cytosol)
   Genes: MMP1487

Genes: MMP0982, MMP0981, MMP0980, MMP0985, MMP0984, MMP0983, MMP0979, MMP0645, MMP1094, MMP1487, MMP0580